1496.32583.PATRIC.KEGGprot.bhi (csbl/cdifficile_diet_interactions): Phenylpropanoid biosynthesis
Organism: an organism or community that the file does not name
4 reactions and 4 genes.
The model file names no subsystems; reactions are grouped by the subsystem or pathway that their identifiers have in BiGG, VMH, KEGG or MetaCyc, so a group may be only a fragment of its pathway.
Gene identifiers with a prefix, such as bce:BC4378, appear to be sequence matches in KEGG and can belong to other species.

- 5-Hydroxyferuloyl-CoA + S-Adenosyl-L-methionine <-> Sinapoyl-CoA + S-Adenosyl-homocysteine + H+ in the cytosol. S-Adenosyl-L-Methionine:Caffeoyl-Coa 3-O-Methyltransferase (EC 2.1.1.104), encoded by bce:BC4378.
- 4-Coumarate + H+ -> 4-Vinylphenol + CO2 in the cytosol. phenylacrylic acid decarboxylase (EC 4.1.1.-), encoded by din:Selin_2041.
- Caffeate + H+ -> 3,4-Dihydroxystyrene + CO2 in the cytosol. rxn02415 (EC 4.1.1.-), encoded by din:Selin_2041.
- beta-D-Glucosyl-2-coumarinate + H2O <-> 2-Coumarinate + beta-D-Glucose in the cytosol. Beta-D-Glucosyl-2-Coumarinate Glucohydrolase (EC 3.2.1.21), encoded by noa:BKM31_32915 or now:GBF35_11770.

Genes: bce:BC4378, din:Selin_2041, noa:BKM31_32915, now:GBF35_11770